Microbial metabolism in diverse environments - Luteitalea sp. TBR-22 (part 2 of 2)
KEGG pathway lub01120
Organism: Luteitalea sp. TBR-22 (Prokaryotes > Bacteria > Acidobacteriota > Luteitalea)
Genes are placed on KEGG's reference pathway by orthology. The organism may not use every step.

Further reactions:
L-Glutamate <=> L-Glutamine. 2 L-Glutamate + 2 Oxidized ferredoxin <=> L-Glutamine + 2-Oxoglutarate + 2 Reduced ferredoxin + 2 H+ (R00021, EC 1.4.7.1). Catalysed by glutamate synthase (ferredoxin): TBR22_A44980.
L-Glutamate <=> L-Glutamine. 2 L-Glutamate + NADP+ <=> L-Glutamine + 2-Oxoglutarate + NADPH + H+ (R00114, EC 1.4.1.13). Catalysed by glutamate synthase (NADPH) small chain: TBR22_A26570.
L-Glutamate <=> 2-Oxoglutarate. L-Glutamate + NAD+ + H2O <=> 2-Oxoglutarate + Ammonia + NADH + H+ (R00243, EC 1.4.1.2). Catalysed by glutamate dehydrogenase: gdh_2 (TBR22_A46170).
2-Oxoglutarate <=> Succinyl-CoA. 2-Oxoglutarate + CoA + NAD+ <=> Succinyl-CoA + CO2 + NADH + H+ (R08549, EC 1.2.1.105). Catalysed by 2-oxoglutarate dehydrogenase E1 component: TBR22_A26690; dihydrolipoyl dehydrogenase: lpd, TBR22_A50360; 2-oxoglutarate dehydrogenase E2 component (dihydrolipoamide succinyltransferase): odhB (TBR22_A26700), sucB (TBR22_A50350).
4-Aminobutanoate <=> Succinate semialdehyde. 4-Aminobutanoate + 2-Oxoglutarate <=> Succinate semialdehyde + L-Glutamate (R01648, EC 2.6.1.19). Catalysed by 4-aminobutyrate aminotransferase: argD_2 (TBR22_A32910).
L-Glutamate <=> L-Glutamyl-tRNA(Glu). tRNA(Glu) + L-Glutamate + ATP <=> L-Glutamyl-tRNA(Glu) + Diphosphate + AMP (R05578, EC 6.1.1.17). Catalysed by glutamyl-tRNA synthetase: gltX_1 (TBR22_A00560), gltX_2 (TBR22_A38590).
L-Glutamyl-tRNA(Glu) <=> (S)-4-Amino-5-oxopentanoate. L-Glutamyl-tRNA(Glu) + NADPH + H+ <=> (S)-4-Amino-5-oxopentanoate + tRNA(Glu) + NADP+ (R04109, EC 1.2.1.70). Catalysed by glutamyl-tRNA reductase: hemA_1 (TBR22_A27070), hemA_2 (TBR22_A49450).
(S)-4-Amino-5-oxopentanoate <=> 5-Aminolevulinate. 5-Aminolevulinate <=> (S)-4-Amino-5-oxopentanoate (R02272, EC 5.4.3.8). Catalysed by glutamate-1-semialdehyde 2,1-aminomutase: hemL (TBR22_A49500).
5-Aminolevulinate <=> Porphobilinogen. 2 5-Aminolevulinate <=> Porphobilinogen + 2 H2O (R00036, EC 4.2.1.24). Catalysed by porphobilinogen synthase: TBR22_A49480.
Porphobilinogen <=> Hydroxymethylbilane. 4 Porphobilinogen + H2O <=> Hydroxymethylbilane + 4 Ammonia (R00084, EC 2.5.1.61). Catalysed by hydroxymethylbilane synthase: hemC (TBR22_A49460).
Hydroxymethylbilane <=> Uroporphyrinogen III. Hydroxymethylbilane <=> Uroporphyrinogen III + H2O (R03165, EC 4.2.1.75). Catalysed by uroporphyrinogen III methyltransferase / synthase: TBR22_A49470.
Uroporphyrinogen III <=> Precorrin 2. 2 S-Adenosyl-L-methionine + Uroporphyrinogen III <=> 2 S-Adenosyl-L-homocysteine + Precorrin 2 (R03194, EC 2.1.1.107). Catalysed by uroporphyrin-III C-methyltransferase: cysG (TBR22_A16950); uroporphyrinogen III methyltransferase / synthase: TBR22_A49470.
Isocitrate <=> 2-Oxoglutarate. Isocitrate + NAD+ <=> 2-Oxoglutarate + CO2 + NADH + H+ (R00709, EC 1.1.1.41). Catalysed by isocitrate dehydrogenase (NAD+): TBR22_A45340.
3-Phospho-D-glycerate <=> 3-Phosphonooxypyruvate. 3-Phospho-D-glycerate + NAD+ <=> 3-Phosphonooxypyruvate + NADH + H+ (R01513, EC 1.1.1.95). Catalysed by D-3-phosphoglycerate dehydrogenase / 2-oxoglutarate reductase: serA (TBR22_A23060).
D-Fructose 6-phosphate <=> D-Fructose 1,6-bisphosphate. Diphosphate + D-Fructose 6-phosphate <=> Orthophosphate + D-Fructose 1,6-bisphosphate (R00764, EC 2.7.1.90). Catalysed by ATP-dependent phosphofructokinase / diphosphate-dependent phosphofructokinase: TBR22_A12550, pfkA.
D-Ribose 5-phosphate <=> 5-Phospho-alpha-D-ribose 1-diphosphate. ATP + D-Ribose 5-phosphate <=> AMP + 5-Phospho-alpha-D-ribose 1-diphosphate (R01049, EC 2.7.6.1). Catalysed by ribose-phosphate pyrophosphokinase: prs (TBR22_A38750).
Glutaryl-CoA <=> Glutaconyl-1-CoA. Glutaryl-CoA + Acceptor <=> Glutaconyl-1-CoA + Reduced acceptor (R05579, EC 1.3.99.32). Catalysed by glutaryl-CoA dehydrogenase (non-decarboxylating): TBR22_A29330.
Glutaconyl-1-CoA <=> Crotonoyl-CoA. Glutaconyl-1-CoA <=> Crotonoyl-CoA + CO2 (R03028, EC 1.3.8.6, 7.2.4.5). Catalysed by glutaconyl-CoA/methylmalonyl-CoA decarboxylase subunit gamma: TBR22_A41000.
Hydrogen sulfide + O-Acetyl-L-serine <=> Acetate + L-Cysteine. O-Acetyl-L-serine + Hydrogen sulfide <=> L-Cysteine + Acetate (R00897, EC 2.5.1.47). Catalysed by cysteine synthase: TBR22_A30500.
L-Serine <=> 5,10-Methylenetetrahydromethanopterin. L-Serine + 5,6,7,8-Tetrahydromethanopterin <=> 5,10-Methylenetetrahydromethanopterin + Glycine + H2O (R09099, EC 2.1.2.1). Catalysed by glycine hydroxymethyltransferase: glyA.
2-Phospho-D-glycerate <=> 3-Phospho-D-glycerate (R01518, EC 5.4.2.12). Catalysed by 2,3-bisphosphoglycerate-independent phosphoglycerate mutase: TBR22_A05020.
alpha-D-Glucose 6-phosphate <=> beta-D-Fructose 6-phosphate (R02740, EC 5.3.1.9). Catalysed by glucose-6-phosphate isomerase: TBR22_A20350.
Homogentisate <=> 4-Maleylacetoacetate. Homogentisate + Oxygen <=> 4-Maleylacetoacetate (R02519, EC 1.13.11.5). Catalysed by homogentisate 1,2-dioxygenase: hmgA (TBR22_A16400).
4-Hydroxybenzoate <=> Phenol. 4-Hydroxybenzoate <=> Phenol + CO2 (R01238, EC 4.1.1.61). Catalysed by flavin prenyltransferase: ubiX (TBR22_A33570); 4-hydroxybenzoate decarboxylase subunit C: TBR22_A26960.
2,3-Dihydroxytoluene <=> 2-Hydroxy-6-keto-2,4-heptadienoate. 2,3-Dihydroxytoluene + Oxygen <=> 2-Hydroxy-6-keto-2,4-heptadienoate (R04089, EC 1.13.11.2). Catalysed by catechol 2,3-dioxygenase: TBR22_A13000.
4-Cresol <=> 4-Hydroxybenzaldehyde. 4-Cresol + 4 Oxidized azurin + H2O <=> 4-Hydroxybenzaldehyde + 4 Reduced azurin + 4 H+ (R02675, EC 1.17.9.1). Catalysed by 4-cresol dehydrogenase (hydroxylating) flavoprotein subunit: TBR22_A12170.
L-Aspartate 4-semialdehyde <=> (2S,4S)-4-Hydroxy-2,3,4,5-tetrahydrodipicolinate. L-Aspartate 4-semialdehyde + Pyruvate <=> (2S,4S)-4-Hydroxy-2,3,4,5-tetrahydrodipicolinate + H2O (R10147, EC 4.3.3.7). Catalysed by 4-hydroxy-tetrahydrodipicolinate synthase: TBR22_A32430, TBR22_A39430, dapA (TBR22_A46800), TBR22_A50970.
L-2,4-Diaminobutanoate <=> 1,3-Diaminopropane. L-2,4-Diaminobutanoate <=> 1,3-Diaminopropane + CO2 (R07650, EC 4.1.1.86). Catalysed by L-2,4-diaminobutyrate decarboxylase: TBR22_A32670.
3-Hydroxypimeloyl-CoA <=> 3-Oxopimeloyl-CoA. 3-Hydroxypimeloyl-CoA + NAD+ <=> 3-Oxopimeloyl-CoA + NADH + H+ (R05305, EC 1.1.1.35). Catalysed by 3-hydroxyacyl-CoA dehydrogenase: TBR22_A49710.
3-Oxopimeloyl-CoA <=> Glutaryl-CoA. 3-Oxopimeloyl-CoA + CoA <=> Glutaryl-CoA + Acetyl-CoA (R05586, EC 2.3.1.16). Catalysed by acetyl-CoA acyltransferase: TBR22_A49730.
Xanthine <=> Urate. Xanthine + NAD+ + H2O <=> Urate + NADH + H+ (R02103, EC 1.17.1.4). Catalysed by xanthine dehydrogenase YagR molybdenum-binding subunit: TBR22_A18080; xanthine dehydrogenase YagS FAD-binding subunit: TBR22_A18070, TBR22_A52670; xanthine dehydrogenase YagT iron-sulfur-binding subunit: TBR22_A18060, TBR22_A52650.
Ammonia <=> L-Glutamine. ATP + L-Glutamate + Ammonia <=> ADP + Orthophosphate + L-Glutamine (R00253, EC 6.3.1.2). Catalysed by glutamine synthetase: glnN (TBR22_A26610), TBR22_A52350.
Acrylic acid <=> Acrylamide. Acrylic acid + Ammonia <=> Acrylamide + H2O (R05551, EC 3.5.1.4). Catalysed by amidase: gatAX (TBR22_A04490).
3'-Phosphoadenylyl sulfate <=> Adenylyl sulfate. 3'-Phosphoadenylyl sulfate + H2O <=> Adenylyl sulfate + Orthophosphate (R00508, EC 3.1.3.7). Catalysed by bifunctional oligoribonuclease and PAP phosphatase NrnA: TBR22_A37580.
Hydrogen sulfide <=> Polysulfide. n Hydrogen sulfide + n Quinone <=> Polysulfide + n Hydroquinone (R10152, EC 1.8.5.4). Catalysed by sulfide:quinone oxidoreductase: TBR22_A41050, TBR22_A52150.
Methanethiol <=> Dimethyl sulfide. S-Adenosyl-L-methionine + Methanethiol <=> S-Adenosyl-L-homocysteine + Dimethyl sulfide (R11546, EC 2.1.1.334). Catalysed by methanethiol S-methyltransferase: TBR22_A11690, TBR22_A21120.
Thiosulfate <=> Sulfite. Thiosulfate + Cyanide ion <=> Sulfite + Thiocyanate (R01931, EC 2.8.1.1). Catalysed by thiosulfate/3-mercaptopyruvate sulfurtransferase: TBR22_A03840, TBR22_A49970, SseA (TBR22_A51860), sseA1 (TBR22_A51910).
Parapyruvate <=> Pyruvate. Parapyruvate <=> 2 Pyruvate (R00008, EC 4.1.3.17). Catalysed by 4-hydroxy-4-methyl-2-oxoglutarate aldolase: TBR22_A15670.
UDP-glucose <=> UDP-glucuronate. UDP-glucose + H2O + 2 NAD+ <=> UDP-glucuronate + 2 NADH + 2 H+ (R00286, EC 1.1.1.22). Catalysed by UDPglucose 6-dehydrogenase: ugd (TBR22_A29200).
4-Carboxy-4-hydroxy-2-oxoadipate <=> Pyruvate + Oxaloacetate. 4-Carboxy-4-hydroxy-2-oxoadipate <=> Oxaloacetate + Pyruvate (R00350, EC 4.1.3.17). Catalysed by 4-hydroxy-4-methyl-2-oxoglutarate aldolase: TBR22_A15670.
Ethanol <=> Acetaldehyde. Ethanol + NADP+ <=> Acetaldehyde + NADPH + H+ (R00746, EC 1.1.1.2). Catalysed by alcohol dehydrogenase (NADP+): TBR22_A13270.
D-Fructose 1-phosphate <=> Glycerone phosphate. D-Fructose 1-phosphate <=> Glycerone phosphate + D-Glyceraldehyde (R02568, EC 4.1.2.13). Catalysed by fructose-bisphosphate aldolase, class I: fbaB.
D-Glucose 1-phosphate <=> alpha-D-Glucose. D-Glucose 1-phosphate + H2O <=> alpha-D-Glucose + Orthophosphate (R00947, EC 3.1.3.10). Catalysed by glucose-1-phosphatase: ybbC (TBR22_A11070).
alpha-D-Glucose <=> beta-D-Glucose (R01602, EC 5.1.3.3). Catalysed by aldose 1-epimerase: TBR22_A11430.
D-Glucono-1,5-lactone <=> D-Gluconic acid. D-Glucono-1,5-lactone + H2O <=> D-Gluconic acid (R01519, EC 3.1.1.17). Catalysed by gluconolactonase: TBR22_A13150.
beta-D-Glucose <=> beta-D-Glucose 6-phosphate. ATP + beta-D-Glucose <=> ADP + beta-D-Glucose 6-phosphate (R01600, EC 2.7.1.2). Catalysed by glucokinase: glk (TBR22_A45500); glucokinase: TBR22_A01990, TBR22_A41120.
alpha-D-Glucose <=> alpha-D-Glucose 6-phosphate. ATP + alpha-D-Glucose <=> ADP + alpha-D-Glucose 6-phosphate (R01786, EC 2.7.1.2). Catalysed by glucokinase: glk; glucokinase: TBR22_A01990, TBR22_A41120.
D-Glucose 1-phosphate <=> alpha-D-Glucose 6-phosphate (R00959, EC 5.4.2.2). Catalysed by phosphoglucomutase: TBR22_A12480.
Butanal <=> Butanoyl-CoA. Butanal + CoA + NAD+ <=> Butanoyl-CoA + NADH + H+ (R01172, EC 1.2.1.10). Catalysed by acetaldehyde dehydrogenase (acetylating): TBR22_A25570.
Butanoyl-CoA <=> Crotonoyl-CoA. Butanoyl-CoA + FAD <=> FADH2 + Crotonoyl-CoA (R01175, EC 1.3.8.1). Catalysed by butyryl-CoA dehydrogenase: TBR22_A34160.
Benzoyl phosphate <=> Benzoate. Benzoyl phosphate + H2O <=> Benzoate + Orthophosphate (R01421, EC 3.6.1.7). Catalysed by acylphosphatase: TBR22_A27830.
D-Glucuronate <=> D-Fructuronate (R01482, EC 5.3.1.12). Catalysed by glucuronate isomerase: uxaC.
Pyridoxamine <=> Pyridoxal. Pyridoxamine + H2O + Oxygen <=> Pyridoxal + Ammonia + Hydrogen peroxide (R01710, EC 1.4.3.5). Catalysed by pyridoxamine 5'-phosphate oxidase: pdxH (TBR22_A45740).
Pyridoxine <=> Pyridoxal. Pyridoxine + Oxygen <=> Pyridoxal + Hydrogen peroxide (R01711, EC 1.4.3.5). Catalysed by pyridoxamine 5'-phosphate oxidase: pdxH.
L-Homoserine <=> O-Phospho-L-homoserine. ATP + L-Homoserine <=> ADP + O-Phospho-L-homoserine (R01771, EC 2.7.1.39). Catalysed by homoserine kinase: thrB (TBR22_A29470).
O-Phospho-L-homoserine <=> L-Threonine. O-Phospho-L-homoserine + H2O <=> L-Threonine + Orthophosphate (R01466, EC 4.2.3.1). Catalysed by threonine synthase: thrC (TBR22_A29480), TBR22_A35280.
L-Threonine <=> Glycine. L-Threonine <=> Glycine + Acetaldehyde (R00751, EC 4.1.2.48). Catalysed by threonine aldolase: ybjU (TBR22_A44030).
L-Homoserine <=> L-Aspartate 4-semialdehyde. L-Homoserine + NAD+ <=> L-Aspartate 4-semialdehyde + NADH + H+ (R01773, EC 1.1.1.3). Catalysed by homoserine dehydrogenase: thrA (TBR22_A08760), TBR22_A29460.
L-Homoserine <=> L-Aspartate 4-semialdehyde. L-Homoserine + NADP+ <=> L-Aspartate 4-semialdehyde + NADPH + H+ (R01775, EC 1.1.1.3). Catalysed by homoserine dehydrogenase: thrA, TBR22_A29460.
L-Homoserine <=> O-Succinyl-L-homoserine. Succinyl-CoA + L-Homoserine <=> CoA + O-Succinyl-L-homoserine (R01777, EC 2.3.1.46). Catalysed by homoserine O-acetyltransferase/O-succinyltransferase: TBR22_A00720, metX (TBR22_A20230).
L-Rhamnose <=> L-Rhamnulose (R02437, EC 5.3.1.14). Catalysed by L-rhamnose isomerase / sugar isomerase: TBR22_A15250.
L-Rhamnulose <=> L-Rhamnulose 1-phosphate. ATP + L-Rhamnulose <=> ADP + L-Rhamnulose 1-phosphate (R03014, EC 2.7.1.5). Catalysed by rhamnulokinase: TBR22_A15240.
epsilon-Caprolactone <=> 6-Hydroxyhexanoic acid. epsilon-Caprolactone + H2O <=> 6-Hydroxyhexanoic acid (R03751, EC 3.1.1.17). Catalysed by gluconolactonase: TBR22_A13150.
LL-2,6-Diaminoheptanedioate <=> meso-2,6-Diaminoheptanedioate (R02735, EC 5.1.1.7). Catalysed by diaminopimelate epimerase: dapF (TBR22_A25230).
meso-2,6-Diaminoheptanedioate <=> L-Lysine. meso-2,6-Diaminoheptanedioate <=> L-Lysine + CO2 (R00451, EC 4.1.1.20). Catalysed by diaminopimelate decarboxylase: lysA_1 (TBR22_A11800), lysA_2 (TBR22_A44590).
L-Fucose <=> L-Fuculose (R03163, EC 5.3.1.25, 5.3.1.3). Catalysed by L-fucose/D-arabinose isomerase: TBR22_A39400.
L-Fuculose 1-phosphate <=> (S)-Lactaldehyde + Glycerone phosphate. L-Fuculose 1-phosphate <=> Glycerone phosphate + (S)-Lactaldehyde (R02262, EC 4.1.2.17). Catalysed by L-fuculose-phosphate aldolase: TBR22_A06810.
D-Allose 6-phosphate <=> D-Allulose 6-phosphate (R09030, EC 5.3.1.6). Catalysed by ribose 5-phosphate isomerase B: TBR22_A23640, TBR22_A48370.
Geranoyl-CoA <=> 3-(4-Methylpent-3-en-1-yl)pent-2-enedioyl-CoA. ATP + Geranoyl-CoA + HCO3- <=> ADP + Orthophosphate + 3-(4-Methylpent-3-en-1-yl)pent-2-enedioyl-CoA (R03494, EC 6.4.1.5). Catalysed by geranyl-CoA carboxylase alpha subunit: TBR22_A32250.
3-Hydroxy-3-(4-methylpent-3-en-1-yl)glutaryl-CoA <=> 7-Methyl-3-oxo-6-octenoyl-CoA. 3-Hydroxy-3-(4-methylpent-3-en-1-yl)glutaryl-CoA <=> 7-Methyl-3-oxo-6-octenoyl-CoA + Acetate (R08090, EC 4.1.3.4). Catalysed by hydroxymethylglutaryl-CoA lyase: TBR22_A32270.
7-Methyl-3-oxo-6-octenoyl-CoA <=> 5-Methylhex-4-enoyl-CoA + Acetyl-CoA. 7-Methyl-3-oxo-6-octenoyl-CoA + CoA <=> 5-Methylhex-4-enoyl-CoA + Acetyl-CoA (R08091, EC 2.3.1.16). Catalysed by acetyl-CoA acyltransferase: TBR22_A49730.
5-Methyl-3-oxo-4-hexenoyl-CoA <=> 3-Methylcrotonyl-CoA. 5-Methyl-3-oxo-4-hexenoyl-CoA + CoA <=> 3-Methylcrotonyl-CoA + Acetyl-CoA (R08095, EC 2.3.1.16). Catalysed by acetyl-CoA acyltransferase: TBR22_A49730.
O-Phospho-L-serine <=> 3-Phosphonooxypyruvate. O-Phospho-L-serine + 2-Oxoglutarate <=> 3-Phosphonooxypyruvate + L-Glutamate (R04173, EC 2.6.1.52). Catalysed by phosphoserine aminotransferase: serC (TBR22_A04680).
2,3,4,5-Tetrahydrodipicolinate <=> (2S,4S)-4-Hydroxy-2,3,4,5-tetrahydrodipicolinate. 2,3,4,5-Tetrahydrodipicolinate + NAD+ + H2O <=> (2S,4S)-4-Hydroxy-2,3,4,5-tetrahydrodipicolinate + NADH + H+ (R04198, EC 1.17.1.8). Catalysed by 4-hydroxy-tetrahydrodipicolinate reductase: dapB (TBR22_A46810).
2,3,4,5-Tetrahydrodipicolinate <=> (2S,4S)-4-Hydroxy-2,3,4,5-tetrahydrodipicolinate. 2,3,4,5-Tetrahydrodipicolinate + NADP+ + H2O <=> (2S,4S)-4-Hydroxy-2,3,4,5-tetrahydrodipicolinate + NADPH + H+ (R04199, EC 1.17.1.8). Catalysed by 4-hydroxy-tetrahydrodipicolinate reductase: dapB.
2,3,4,5-Tetrahydrodipicolinate <=> N-Succinyl-2-L-amino-6-oxoheptanedioate. Succinyl-CoA + 2,3,4,5-Tetrahydrodipicolinate + H2O <=> CoA + N-Succinyl-2-L-amino-6-oxoheptanedioate (R04365, EC 2.3.1.117). Catalysed by 2,3,4,5-tetrahydropyridine-2,6-dicarboxylate N-succinyltransferase: dapD (TBR22_A46790).
N-Succinyl-LL-2,6-diaminoheptanedioate <=> N-Succinyl-2-L-amino-6-oxoheptanedioate. N-Succinyl-LL-2,6-diaminoheptanedioate + 2-Oxoglutarate <=> N-Succinyl-2-L-amino-6-oxoheptanedioate + L-Glutamate (R04475, EC 2.6.1.17). Catalysed by acetylornithine/N-succinyldiaminopimelate aminotransferase: argD_1 (TBR22_A07920).
3-Sulfocatechol <=> 2-Hydroxymuconate. 3-Sulfocatechol + Oxygen + H2O <=> 2-Hydroxymuconate + Sulfite (R07795, EC 1.13.11.2). Catalysed by catechol 2,3-dioxygenase: TBR22_A13000.
Ethanol <=> Acetaldehyde. Ethanol + 2 Ferricytochrome c <=> 2 Ferrocytochrome c + Acetaldehyde + 2 H+ (R05198, EC 1.1.2.8). Catalysed by alcohol dehydrogenase (cytochrome c): TBR22_A02970, TBR22_A17060, exaA_2 (TBR22_A37030), exaA_3 (TBR22_A37220), exaA_4 (TBR22_A50460).
2-Chloroethanol <=> Chloroacetaldehyde. 2-Chloroethanol + 2 Ferricytochrome c <=> Chloroacetaldehyde + 2 Ferrocytochrome c + 2 H+ (R05285, EC 1.1.2.8). Catalysed by alcohol dehydrogenase (cytochrome c): TBR22_A02970, TBR22_A17060, exaA_2, exaA_3, exaA_4.
3-Vinylcatechol <=> 2-Hydroxy-6-oxoocta-2,4,7-trienoate. 3-Vinylcatechol + Oxygen <=> 2-Hydroxy-6-oxoocta-2,4,7-trienoate (R05404, EC 1.13.11.2). Catalysed by catechol 2,3-dioxygenase: TBR22_A13000.
Benzoylacetyl-CoA <=> Benzoyl-CoA. Benzoylacetyl-CoA + CoA <=> Benzoyl-CoA + Acetyl-CoA (R05506, EC 2.3.1.16). Catalysed by acetyl-CoA acyltransferase: TBR22_A49730.
4-Chlorocatechol <=> 5-Chloro-2-hydroxymuconic semialdehyde. 4-Chlorocatechol + Oxygen <=> 5-Chloro-2-hydroxymuconic semialdehyde (R05406, EC 1.13.11.2). Catalysed by catechol 2,3-dioxygenase: TBR22_A13000.
Lactoyl-CoA <=> (S)-Lactate. Lactoyl-CoA + Acetate <=> (S)-Lactate + Acetyl-CoA (R05508, EC 2.8.3.1). Catalysed by propionate CoA-transferase: TBR22_A09340.
D-Mannonate <=> 2-Dehydro-3-deoxy-D-gluconate. D-Mannonate <=> 2-Dehydro-3-deoxy-D-gluconate + H2O (R05606, EC 4.2.1.8). Catalysed by mannonate dehydratase: TBR22_A09660, TBR22_A19920.
2-Phenylacetamide <=> Phenylacetic acid. 2-Phenylacetamide + H2O <=> Phenylacetic acid + Ammonia (R02540, EC 3.5.1.4). Catalysed by amidase: gatAX.
Phenylacetonitrile <=> Phenylacetic acid. Phenylacetonitrile + 2 H2O <=> Phenylacetic acid + Ammonia (R07855, EC 3.5.5.1). Catalysed by nitrilase: TBR22_A18540.
Benzonitrile <=> Benzoate. Benzonitrile + 2 H2O <=> Benzoate + Ammonia (R05591, EC 3.5.5.1). Catalysed by nitrilase: TBR22_A18540.
Benzamide <=> Benzoate. Benzamide + H2O <=> Benzoate + Ammonia (R05590, EC 3.5.1.4). Catalysed by amidase: gatAX.
Trinitrotoluene <=> 4-Hydroxylamino-2,6-dinitrotoluene. Trinitrotoluene + 2 NADPH + 2 H+ <=> 4-Hydroxylamino-2,6-dinitrotoluene + 2 NADP+ + H2O (R08014, EC 1.-.-.-). Catalysed by N-ethylmaleimide reductase: TBR22_A11740.
2,4-Diamino-6-nitrotoluene <=> 2,4-Diamino-6-hydroxylaminotoluene (R08034, EC 1.12.99.6). Catalysed by hydrogenase large subunit: TBR22_A47320; hydrogenase small subunit: hupS (TBR22_A47330).
Trinitrotoluene <=> 4-Hydroxylamino-2,6-dinitrotoluene. Trinitrotoluene + 2 NADH + 2 H+ <=> 4-Hydroxylamino-2,6-dinitrotoluene + 2 NAD+ + H2O (R08017, EC 1.-.-.-). Catalysed by N-ethylmaleimide reductase: TBR22_A11740.
Trinitrotoluene <=> 2-Hydroxylamino-4,6-dinitrotoluene. Trinitrotoluene + 2 NADH + 2 H+ <=> 2-Hydroxylamino-4,6-dinitrotoluene + 2 NAD+ + H2O (R08042, EC 1.-.-.-). Catalysed by N-ethylmaleimide reductase: TBR22_A11740.
L-Fucono-1,5-lactone <=> L-Fuconate. L-Fucono-1,5-lactone + H2O <=> L-Fuconate (R10689, EC 3.1.1.120). Catalysed by L-fucono-1,5-lactonase: TBR22_A32460.
2-Dehydro-3-deoxy-L-fuconate <=> 2,4-Diketo-3-deoxy-L-fuconate. 2-Dehydro-3-deoxy-L-fuconate + NAD+ <=> 2,4-Diketo-3-deoxy-L-fuconate + NADH + H+ (R10690, EC 1.1.1.434). Catalysed by 2-dehydro-3-deoxy-L-fuconate 4-dehydrogenase: TBR22_A12410.
2,4-Dimethylphenol <=> 4-Hydroxy-3-methylbenzaldehyde. 2,4-Dimethylphenol + 4 Oxidized azurin + H2O <=> 4-Hydroxy-3-methylbenzaldehyde + 4 Reduced azurin + 4 H+ (R11194, EC 1.17.9.1). Catalysed by 4-cresol dehydrogenase (hydroxylating) flavoprotein subunit: TBR22_A12170.
3,24-Dioxocholest-4-en-26-oyl-CoA <=> 3-Oxochol-4-en-24-oyl-CoA. 3,24-Dioxocholest-4-en-26-oyl-CoA + CoA <=> 3-Oxochol-4-en-24-oyl-CoA + Propanoyl-CoA (R13467, EC 2.3.1.16). Catalysed by acetyl-CoA acyltransferase: TBR22_A49730.
3,22-Dioxochol-4-en-24-oyl-CoA <=> 3-Oxopregnene-20-carboxyl-CoA. 3,22-Dioxochol-4-en-24-oyl-CoA + CoA <=> 3-Oxopregnene-20-carboxyl-CoA + Acetyl-CoA (R13471, EC 2.3.1.16). Catalysed by acetyl-CoA acyltransferase: TBR22_A49730.
3-[(3aS,4S,5R,7aS)-5-Hydroxy-7a-methyl-1-oxooctahydro-1H-inden-4-yl]-3-oxopropanoyl-CoA <=> (3aS,4S,5R,7aS)-5-Hydroxy-7a-methyl-1-oxooctahydro-1H-indene-4-carboxyl-CoA + Acetyl-CoA. 3-[(3aS,4S,5R,7aS)-5-Hydroxy-7a-methyl-1-oxooctahydro-1H-inden-4-yl]-3-oxopropanoyl-CoA + CoA <=> (3aS,4S,5R,7aS)-5-Hydroxy-7a-methyl-1-oxooctahydro-1H-indene-4-carboxyl-CoA + Acetyl-CoA (R13479, EC 2.3.1.16). Catalysed by acetyl-CoA acyltransferase: TBR22_A49730.
9-Carboxy-6-methyl-3,7-dioxononanoyl-CoA <=> 7-Carboxy-4-methyl-5-oxoheptanoyl-CoA. 9-Carboxy-6-methyl-3,7-dioxononanoyl-CoA + CoA <=> 7-Carboxy-4-methyl-5-oxoheptanoyl-CoA + Acetyl-CoA (R13483, EC 2.3.1.16). Catalysed by acetyl-CoA acyltransferase: TBR22_A49730.

Other genes on the map:
gdh_1 (TBR22_A42000): threonine dehydrogenase [K22969; EC 1.1.1.47]
TBR22_A49140: hypothetical protein [K26933; EC 4.2.99.25]

Modules complete in this genome:
Pentose phosphate pathway (Pentose phosphate cycle) (M00004)
Pentose phosphate pathway, oxidative phase, glucose-6P => ribulose-5P (M00006)
Pentose phosphate pathway, non-oxidative phase, fructose-6P => ribose-5P (M00007)
Assimilatory sulfate reduction, sulfate => H2S (M00176)
CAM (Crassulacean acid metabolism), dark (M00168)
CAM (Crassulacean acid metabolism), light (M00169)

Related pathways:
Glycolysis / Gluconeogenesis; Citrate cycle (TCA cycle); Pentose phosphate pathway; Fructose and mannose metabolism; Ascorbate and aldarate metabolism; Purine metabolism; Glycine, serine and threonine metabolism; Lysine biosynthesis; Lysine degradation; Tyrosine metabolism; Phenylalanine metabolism; Chlorocyclohexane and chlorobenzene degradation; Benzoate degradation; Fluorobenzoate degradation; Inositol phosphate metabolism; Pyruvate metabolism; Xylene degradation; Toluene degradation; Chloroalkane and chloroalkene degradation; Aminobenzoate degradation; Glyoxylate and dicarboxylate metabolism; Nitrotoluene degradation; Styrene degradation; Methane metabolism; Carbon fixation by Calvin cycle; Other carbon fixation pathways; Vitamin B6 metabolism; Nicotinate and nicotinamide metabolism; Pinene, camphor and geraniol degradation; Nitrogen metabolism; Sulfur metabolism
